Path2Models BMID000000142437: Selenocompound metabolism
Organism: Chlamydia trachomatis serovar G (strain G/11222)
5 reactions and 3 genes.
The model assigns no subsystems; reactions are grouped by the KEGG pathway of their KEGG reaction, so a group may be only a fragment of its pathway. Arrows are two-way because the pipeline did not curate directions.

- 2 H(+) + 3 H2O + 3 NADP(+) + hydrogen selenide ⇌ 5 H(+) + selenous acid + 3 NADPH in the intracellular. Hydrogen selenide:NADP+ oxidoreductase (EC 1.8.1.2, 1.8.1.9), encoded by G11222_00515.
- diphosphate(3-) + AMP + Sem-tRNA(Met) ⇌ L-selenomethionine + ATP + tRNA(Met) in the intracellular. Selenomethionine:tRNAMet ligase (AMP-forming) (EC 6.1.1.10), encoded by G11222_00170.
- H(+) + L-alanine zwitterion + an oxidized electron acceptor + hydrogen selenide ⇌ AH2 + L-selenocysteine zwitterion in the intracellular. L-selenocysteine selenide-lyase (L-alanine-forming) (EC 4.4.1.16), encoded by G11222_03660.
- H2O + Se-methyl-L-selenocysteine zwitterion ⇌ NH4(+) + pyruvate + methylselenol in the intracellular. Se-methyl-L-selenocysteine methaneselenol-lyase (deaminating; pyruvate-forming) (EC 4.4.1.16), encoded by G11222_03660.
- 2 H2O + 2 NADP(+) + methylselenol ⇌ 2 H(+) + Methylselenic acid + 2 NADPH in the intracellular. methaneselenol:NADP+ oxidoreductase (EC 1.8.1.9), encoded by G11222_00515.

Genes: G11222_00515, G11222_00170, G11222_03660